AGORA2 Lachnoclostridium nov ERR1022392: Terpenoid backbone biosynthesis
Organism: Lachnoclostridium nov ERR1022392
14 reactions and 9 genes.
Reactions are grouped by the subsystem they have in other AGORA2 strains.

- Glyceraldehyde 3-phosphate + H+ + Pyruvate → CO2 + 1-deoxy-D-xylulose 5-phosphate in the cytoplasm. 1-deoxy-D-xylulose 5-phosphate synthase (EC 4.1.3.37), encoded by ERR1022392.contigs.RAST.CDS.3881. MetaNetX MNXR55306.
- 1-deoxy-D-xylulose 5-phosphate + H+ + NADPH ⇌ 2-C-methyl-D-erythritol 4-phosphate + NADP+ in the cytoplasm. 1-deoxy-D-xylulose reductoisomerase, reversible (EC 1.1.1.267), encoded by ERR1022392.contigs.RAST.CDS.699. MetaNetX MNXR1818.
- 2-C-methyl-D-erythritol 4-phosphate + CTP + H+ → 4-(cytidine 5-diphospho)-2-C-methyl-D-erythritol + Diphosphate in the cytoplasm. 2-C-methyl-D-erythritol 4-phosphate cytidylyltransferase (EC 2.7.7.60), encoded by ERR1022392.contigs.RAST.CDS.845 or ERR1022392.contigs.RAST.CDS.1094. MetaNetX MNXR69431.
- 4-(cytidine 5-diphospho)-2-C-methyl-D-erythritol + ATP → 2-phospho-4-(cytidine 5-diphospho)-2-C-methyl-D-erythritol + ADP + H+ in the cytoplasm. 4-(cytidine 5-diphospho)-2-C-methyl-D-erythritol kinase (EC 2.7.1.148), encoded by ERR1022392.contigs.RAST.CDS.1503. MetaNetX MNXR1102.
- 2-phospho-4-(cytidine 5-diphospho)-2-C-methyl-D-erythritol → 2-C-methyl-D-erythritol 2,4-cyclodiphosphate + CMP in the cytoplasm. 2-C-methyl-D-erythritol 2,4-cyclodiphosphate synthase (EC 4.6.1.12), no gene assigned. MetaNetX MNXR3474.
- 2-C-methyl-D-erythritol 2,4-cyclodiphosphate + NADH → 1-hydroxy-2-methyl-2-(E)-butenyl 4-diphosphate + H2O + NAD+ in the cytoplasm. 2C-methyl-D-erythritol 2,4 cyclodiphosphate dehydratase (EC 1.17.7.1), encoded by ERR1022392.contigs.RAST.CDS.1170. MetaNetX MNXR55700.
- 1-hydroxy-2-methyl-2-(E)-butenyl 4-diphosphate + H+ + NADH → Dimethylallyl diphosphate + H2O + NAD+ in the cytoplasm. 1-hydroxy-2-methyl-2-(E)-butenyl 4-diphosphate reductase (dmpp) (EC 1.17.1.2), encoded by ERR1022392.contigs.RAST.CDS.3981 or ERR1022392.contigs.RAST.CDS.3982. MetaNetX MNXR68731.
- 1-hydroxy-2-methyl-2-(E)-butenyl 4-diphosphate + H+ + NADPH ⇌ Dimethylallyl diphosphate + H2O + NADP+ in the cytoplasm. 4-hydroxy-3-methylbut-2-enyl diphosphate reductase (NADP), reversible (EC 1.17.1.2), encoded by ERR1022392.contigs.RAST.CDS.3981 or ERR1022392.contigs.RAST.CDS.3982. MetaNetX MNXR71767.
- 1-hydroxy-2-methyl-2-(E)-butenyl 4-diphosphate + H+ + NADH → H2O + Isopentenyl diphosphate + NAD+ in the cytoplasm. 1-hydroxy-2-methyl-2-(E)-butenyl 4-diphosphate reductase (ipdp) (EC 1.17.1.2), encoded by ERR1022392.contigs.RAST.CDS.3981 or ERR1022392.contigs.RAST.CDS.3982. MetaNetX MNXR55660.
- 2-trans,6-trans,10-trans-geranylgeranyl diphosphate(3-) + Isopentenyl diphosphate → all-trans-Pentaprenyl diphosphate + Diphosphate in the cytoplasm. geranylgeranyltranstransferase (EC 2.5.1.81), encoded by ERR1022392.contigs.RAST.CDS.3991. MetaNetX MNXR71442.
- Isopentenyl diphosphate + all-trans-Pentaprenyl diphosphate → all-trans-Hexaprenyl diphosphate + Diphosphate in the cytoplasm. trans-pentaprenyltranstransferase (EC 2.5.1.90), encoded by ERR1022392.contigs.RAST.CDS.3991. MetaNetX MNXR74519.
- all-trans-Hexaprenyl diphosphate + Isopentenyl diphosphate → all-trans-Heptaprenyl diphosphate + Diphosphate in the cytoplasm. trans-hexaprenyltranstransferase (EC 2.5.1.30), encoded by unknown gene and ERR1022392.contigs.RAST.CDS.3991. MetaNetX MNXR69238.
- all-trans-Heptaprenyl diphosphate + Isopentenyl diphosphate → all-trans-Octaprenyl diphosphate + Diphosphate in the cytoplasm. all-trans-Heptaprenyltransferase (EC 2.5.1.90), no gene assigned. MetaNetX MNXR74518.
- 1-hydroxy-2-methyl-2-(E)-butenyl 4-diphosphate + H+ + NADPH → H2O + Isopentenyl diphosphate + NADP+ in the cytoplasm. isopentenyl-diphosphateNAD(P)+ oxidoreductase (EC 1.17.1.2), encoded by ERR1022392.contigs.RAST.CDS.3981 or ERR1022392.contigs.RAST.CDS.3982. MetaNetX MNXR57060.